iCN718 strain model 470.1575: Pantothenate and CoA biosynthesis
Organism: Acinetobacter baumannii strain 470.1575
11 reactions and 10 genes.

1. Acetolactate synthase (ACLS), EC 2.2.1.6
   H+ + 2 Pyruvate -> (S)-2-Acetolactate + CO2  (cytosol)
   Genes: ABAYE2836 or (ABAYE3239 and ABAYE3240)

2. 3-methyl-2-oxobutanoate hydroxymethyltransferase (MOHMT), EC 2.1.2.11
   3-Methyl-2-oxobutanoate + H2O + 5,10-Methylenetetrahydrofolate -> 2-Dehydropantoate + 5,6,7,8-Tetrahydrofolate  (cytosol)
   Genes: ABAYE3175

3. 2-dehydropantoate 2-reductase (DPR), EC 1.1.1.169
   2-Dehydropantoate + H+ + Nicotinamide adenine dinucleotide phosphate - reduced -> Nicotinamide adenine dinucleotide phosphate + (R)-Pantoate  (cytosol)
   Genes: ABAYE3238

4. Pantoate---beta-alanine ligase (PBAL), EC 6.3.2.1
   Beta-Alanine + ATP C10H12N5O13P3 + (R)-Pantoate -> AMP C10H12N5O7P + 2 H+ + (R)-Pantothenate + Diphosphate  (cytosol)
   Genes: ABAYE3174

5. Pantothenate kinase (PNTK), EC 2.7.1.33
   ATP C10H12N5O13P3 + (R)-Pantothenate -> D-4'-Phosphopantothenate + ADP C10H12N5O10P2 + H+  (cytosol)
   Genes: ABAYE3016

6. Phosphopantothenate-cysteine ligase (PPNCL2), EC 6.3.2.5
   D-4'-Phosphopantothenate + CTP C9H12N3O14P3 + L-Cysteine -> N-((R)-4-Phosphopantothenoyl)-L-cysteine + CMP C9H12N3O8P + H+ + Diphosphate  (cytosol)
   Genes: ABAYE0524

7. Phosphopantothenoylcysteine decarboxylase (PPCDC), EC 4.1.1.36
   N-((R)-4-Phosphopantothenoyl)-L-cysteine + H+ -> CO2 + Pantetheine 4'-phosphate  (cytosol)
   Genes: ABAYE0524

8. Pantetheine-phosphate adenylyltransferase (PTPATi), EC 2.7.7.3
   ATP C10H12N5O13P3 + H+ + Pantetheine 4'-phosphate -> Dephospho-CoA + Diphosphate  (cytosol)
   Genes: ABAYE2969

9. Dephospho-CoA kinase (DPCOAK), EC 2.7.1.24
   ATP C10H12N5O13P3 + Dephospho-CoA -> ADP C10H12N5O10P2 + Coenzyme A + H+  (cytosol)
   Genes: ABAYE3447

10. ATP:pantothenoyl-L-cysteine 4'-phosphotransferase (APCPT), EC 2.7.1.33
   ATP C10H12N5O13P3 + N-Pantothenoylcysteine -> N-((R)-4-Phosphopantothenoyl)-L-cysteine + ADP C10H12N5O10P2 + H+  (cytosol)
   Genes: ABAYE3016

11. ATP:pantetheine 4'-phosphotransferase (APNPT), EC 2.7.1.33, 2.7.1.34
   ATP C10H12N5O13P3 + Pantetheine -> ADP C10H12N5O10P2 + H+ + Pantetheine 4'-phosphate  (cytosol)
   Genes: ABAYE3016